One subsystem of Path2Models BMID000000142239, a genome-scale metabolic model of Prevotella dentalis (strain ATCC 49559 / DSM 3688 / JCM 13448 / NCTC 12043 / ES 2772): 23 reactions and 17 genes.
The model assigns no subsystems; reactions are grouped by the KEGG pathway of their KEGG reaction, so a group may be only a fragment of its pathway. Arrows are two-way because the pipeline did not curate directions.

- H(+) + oxalatosuccinate(3-) <-> CO(2) + 2-oxoglutarate in the intracellular. oxalosuccinate carboxy-lyase (2-oxoglutarate-forming) (EC 1.1.1.41, 1.1.1.42, 4.1.1.-), encoded by Prede_1103. KEGG R00268.
- 2 H(+) + CO(2) + 2 reduced ferredoxin + succinyl-CoA(5-) <-> CoA + 2 oxidized ferredoxin + 2-oxoglutarate in the intracellular. 2-oxoglutarate:ferredoxin oxidoreductase (decarboxylating) (EC 1.2.7.3), encoded by Prede_1278 or Prede_1279 or Prede_1945. KEGG R01197.
- NAD(+) + isocitrate(3-) <-> NADH(2-) + CO(2) + 2-oxoglutarate in the intracellular. Isocitrate:NAD+ oxidoreductase (decarboxylating) (EC 1.1.1.286, 1.1.1.41), encoded by Prede_1103. KEGG R00709.
- 2 H(+) + 2-oxoglutarate + Thiamine diphosphate <-> CO(2) + 3-Carboxy-1-hydroxypropyl-ThPP in the intracellular. R00621 (EC 1.2.4.2), encoded by Prede_1278 or Prede_1279 or Prede_1945. KEGG R00621.
- [Dihydrolipoyllysine-residue succinyltransferase] S-succinyldihydrolipoyllysine + Thiamine diphosphate <-> 3-Carboxy-1-hydroxypropyl-ThPP + Enzyme N6-(lipoyl)lysine in the intracellular. R03316 (EC 1.2.4.2), encoded by Prede_1278 or Prede_1279 or Prede_1945. KEGG R03316.
- H(+) + NADH(2-) + Enzyme N6-(lipoyl)lysine <-> dihydrolipoylprotein + NAD(+) in the intracellular. enzyme N6-(dihydrolipoyl)lysine:NAD+ oxidoreductase (EC 1.8.1.4), encoded by Prede_1945 or Prede_1278 or Prede_1279. KEGG R07618.
- dihydrolipoylprotein + succinyl-CoA(5-) <-> CoA + [Dihydrolipoyllysine-residue succinyltransferase] S-succinyldihydrolipoyllysine in the intracellular. succinyl-CoA:enzyme N6-(dihydrolipoyl)lysine S-succinyltransferase (EC 2.3.1.61), encoded by Prede_1278 or Prede_1279 or Prede_1945. KEGG R02570.
- dihydrolipoylprotein + acetyl-CoA(4-) <-> CoA + [Dihydrolipoyllysine-residue acetyltransferase] S-acetyldihydrolipoyllysine in the intracellular. acetyl-CoA:enzyme N6-(dihydrolipoyl)lysine S-acetyltransferase (EC 2.3.1.12), encoded by Prede_1945. KEGG R02569.
- H(+) + [Dihydrolipoyllysine-residue acetyltransferase] S-acetyldihydrolipoyllysine + Thiamine diphosphate <-> 2-Hydroxyethyl-ThPP + Enzyme N6-(lipoyl)lysine in the intracellular. R03270 (EC 1.2.4.1), encoded by Prede_1945. KEGG R03270.
- H(+) + H(+) + pyruvate + Thiamine diphosphate <-> CO(2) + 2-Hydroxyethyl-ThPP in the intracellular. pyruvate:thiamin diphosphate acetaldehydetransferase (decarboxylating) (EC 1.2.4.1, 2.2.1.6, 4.1.1.1), encoded by Prede_0815 or Prede_0816 or Prede_1945. KEGG R00014.
- CO(2) + ADP + phosphoenolpyruvate <-> ATP + oxaloacetate in the intracellular. ATP:oxaloacetate carboxy-lyase (transphosphorylating;phosphoenolpyruvate-forming) (EC 4.1.1.49), encoded by Prede_1281. KEGG R00341.
- H2O + acetyl-CoA(4-) + oxaloacetate <-> H(+) + CoA + citrate in the intracellular. acetyl-CoA:oxaloacetate C-acetyltransferase (thioester-hydrolysing) (EC 2.3.3.1, 2.3.3.3, 4.1.3.7), encoded by Prede_2250. KEGG R00351.
- H2O + cis-aconitate(3-) <-> citrate in the intracellular. citrate hydro-lyase (cis-aconitate-forming) (EC 4.2.1.3, 4.2.1.4), encoded by Prede_2249. KEGG R01325.
- CoA + citrate + ATP <-> acetyl-CoA(4-) + oxaloacetate + ADP + phosphate in the intracellular. acetyl-CoA:oxaloacetate C-acetyltransferase [(pro-S)-carboxymethyl-forming, ADP-phosphorylating] (EC 2.3.3.8, 4.1.3.6), encoded by Prede_2250. KEGG R00352.
- H(+) + CO(2) + reduced ferredoxin + acetyl-CoA(4-) <-> CoA + oxidized ferredoxin + pyruvate in the intracellular. pyruvate:ferredoxin 2-oxidoreductase (CoA-acetylating) (EC 1.2.7.-, 1.2.7.1), encoded by Prede_1945 or Prede_2033 or Prede_0807. KEGG R01196.
- pyruvate + ATP + bicarbonate <-> H(+) + oxaloacetate + ADP + phosphate in the intracellular. Pyruvate:carbon-dioxide ligase (ADP-forming) (EC 6.4.1.1), encoded by Prede_1608. KEGG R00344.
- H(+) + NADH(2-) + oxaloacetate <-> NAD(+) + (S)-malate in the intracellular. (S)-malate:NAD+ oxidoreductase (EC 1.1.1.299, 1.1.1.37, 1.1.1.38), encoded by Prede_0197. KEGG R00342.
- H2O + fumarate(2-) <-> (S)-malate in the intracellular. (S)-malate hydro-lyase (fumarate-forming) (EC 4.2.1.2), encoded by Prede_1530. KEGG R01082.
- H(+) + oxaloacetate + GTP <-> CO(2) + GDP(2-) + phosphoenolpyruvate in the intracellular. GTP:oxaloacetate carboxy-lyase (adding GTP;phosphoenolpyruvate-forming) (EC 4.1.1.32), encoded by Prede_1281. KEGG R00431.
- H(+) + CO(2) + phosphoenolpyruvate + IDP <-> ITP(3-) + oxaloacetate in the intracellular. ITP:oxaloacetate carboxy-lyase (adding ITP; phosphoenolpyruvate-forming) (EC 4.1.1.32, 4.1.1.49), encoded by Prede_1281. KEGG R00726.
- H(+) + oxalatosuccinate(3-) + NADPH <-> NADP(+) + isocitrate(3-) in the intracellular. Isocitrate:NADP+ oxidoreductase (EC 1.1.1.42), encoded by Prede_1103. KEGG R01899.
- H2O + cis-aconitate(3-) <-> isocitrate(3-) in the intracellular. isocitrate hydro-lyase (cis-aconitate-forming) (EC 4.2.1.3), encoded by Prede_2249. KEGG R01900.
- succinate(2-) + Ubiquinone <-> Ubiquinol + fumarate(2-) in the intracellular. Succinate:ubiquinone oxidoreductase (EC 1.3.5.1), encoded by Prede_1463 or Prede_1464 or Prede_1465. KEGG R02164.

Subsystem: Citrate cycle (TCA cycle)